Cardiolipin Biosynthesis CL(18:0/16:1(9Z)/18:1(9Z)/22:5(4Z,7Z,10Z,13Z,16Z)) (SMP0212234)

Organism: Homo sapiens
Category: Metabolite Pathway / Metabolic

Summary
Cardiolipin (CL) is an important component of the inner mitochondrial membrane where it constitutes about 20% of the total lipid composition. It is essential for the optimal function of numerous enzymes that are involved in mitochondrial energy metabolism (Wikipedia). Cardiolipin biosynthesis occurs mainly in the mitochondria, but there also exists an alternative synthesis route for CDP-diacylglycerol that takes place in the endoplasmic reticulum. This second route may supplement this pathway. All membrane-localized enzymes are coloured dark green in the image. First, dihydroxyacetone phosphate (or glycerone phosphate) from glycolysis is used by the cytosolic enzyme glycerol-3-phosphate dehydrogenase [NAD(+)] to synthesize sn-glycerol 3-phosphate. Second, the mitochondrial outer membrane enzyme glycerol-3-phosphate acyltransferase esterifies an acyl-group to the sn-1 position of sn-glycerol 3-phosphate to form 1-acyl-sn-glycerol 3-phosphate (lysophosphatidic acid or LPA). Third, the enzyme 1-acyl-sn-glycerol-3-phosphate acyltransferase converts LPA into phosphatidic acid (PA or 1,2-diacyl-sn-glycerol 3-phosphate) by esterifying an acyl-group to the sn-2 position of the glycerol backbone. PA is then transferred to the inner mitochondrial membrane to continue cardiolipin synthesis. Fourth, magnesium-dependent phosphatidate cytidylyltransferase catalyzes the conversion of PA into CDP-diacylglycerol. Fifth, CDP-diacylglycerol--glycerol-3-phosphate 3-phosphatidyltransferase synthesizes phosphatidylglycerophosphate (PGP). Sixth, phosphatidylglycerophosphatase and protein-tyrosine phosphatase dephosphorylates PGP to form phosphatidylglycerol (PG). Last, cardiolipin synthase catalyzes the synthesis of cardiolipin by transferring a phosphatidyl group from a second CDP-diacylglycerol to PG. It requires a divalent metal cation cofactor.

Reactions among these elements
1. Dihydroxyacetone phosphate + NADH => Glycerol 3-phosphate + NAD; catalyst: Glycerol-3-phosphate dehydrogenase [NAD(+)], cytoplasmic (GPD1)
2. LysoPA(18:0/0:0) + Palmitoleyl-CoA => PA(18:0/16:1(9Z)) + Coenzyme A; catalyst: 1-Acyl-sn-glycerol-3-phosphate acyltransferase epsilon (AGPAT5)
3. Cytidine triphosphate + PA(18:0/16:1(9Z)) => Pyrophosphate + CDP-DG(18:0/16:1(9Z)); catalyst: Phosphatidate cytidylyltransferase 2 (CDS2)
4. CDP-DG(18:0/16:1(9Z)) + Glycerol 3-phosphate => PGP(18:0/16:1(9Z)) + Cytidine monophosphate; catalyst: CDP-diacylglycerol--glycerol-3-phosphate 3-phosphatidyltransferase, mitochondrial (PGS1)

Proteins
Glycerol-3-phosphate dehydrogenase [NAD(+)], cytoplasmic (GPD1, P21695); 1-Acyl-sn-glycerol-3-phosphate acyltransferase epsilon (AGPAT5, Q9NUQ2); Phosphatidate cytidylyltransferase 2 (CDS2, O95674); CDP-diacylglycerol--glycerol-3-phosphate 3-phosphatidyltransferase, mitochondrial (PGS1, Q32NB8); Phosphatidylglycerophosphatase and protein-tyrosine phosphatase 1 (PTPMT1, Q8WUK0); Cardiolipin synthase (CRLS1, Q9UJA2); Glycerol-3-phosphate acyltransferase

Genes in the diagram
GPAM

Metabolites
CDP-DG(18:0/16:1(9Z)); CDP-DG(18:1(9Z)/22:5(4Z,7Z,10Z,13Z,16Z)); Coenzyme A; Cytidine monophosphate; Cytidine triphosphate; Dihydroxyacetone phosphate; Glycerol 3-phosphate; Heptadecanoyl-CoA; Hydrogen Ion; LysoPA(18:0/0:0); NAD; NADH; PA(18:0/16:1(9Z)); Palmitoleyl-CoA; PG(16:0/16:0); PGP(18:0/16:1(9Z)); Phosphate; Pyrophosphate; Water

References
PMID 16678169, PMID 21173190, PMID 22409430, PMID 16460752, PMID 24549054, PMID 7772607, PMID 14702039, PMID 17974005